59750.5 (emmamglass/ProbioticsAndWomensHealth): Amino sugar and nucleotide sugar metabolism
Organism: Mycolicibacterium wolinskyi
17 reactions and 24 genes.
The model file names no subsystems; reactions are grouped by the subsystem or pathway that their identifiers have in BiGG, VMH, KEGG or MetaCyc, so a group may be only a fragment of its pathway.
Identifiers like msm:MSMEG_0928 are KEGG genes, often of other species, which seem to stand in for this genome's matching genes.

1. UDP-N-acetylmuramate:NADP+ oxidoreductase (rxn02285_c), EC 1.1.1.158, 1.3.1.98
   UDP-MurNAc + NADP ⇌ UDP-N-acetylglucosamine enolpyruvate + NADPH + H+  (cytosol)
   Genes: msm:MSMEG_0928

2. UDP-N-acetylmuramate:NADP+ oxidoreductase (rxn02284_c), EC 1.1.1.158, 1.3.1.98
   UDP-MurNAc + NAD ⇌ NADH + H+ + UDP-N-acetylglucosamine enolpyruvate  (cytosol)
   Genes: msm:MSMEG_0928

3. Protein-N(pai)-phosphohistidine:sugar N(pai)-phosphotransferase (rxn15746_c), EC 2.7.1.69
   N-Acetylmuramate + Protein N-pros-phosphohistidine ⇌ 2-acetamido-3-O-[(1R)-1-carboxylatoethyl]-2-deoxy-6-O-phosphonato-beta-D-glucopyranose + Protein histidine  (cytosol)
   Genes: myv:G155_10340

4. Protein-N(pai)-phosphohistidine:sugar N(pai)-phosphotransferase (rxn15535_c), EC 2.7.1.69
   N-Acetyl-beta-D-glucosamine + Protein N-pros-phosphohistidine ⇌ N-Acetyl-D-glucosamine 6-phosphate + Protein histidine  (cytosol)
   Genes: myv:G155_10335

5. N-Acetyl-D-glucosamine-6-phosphate amidohydrolase (rxn01484_c), EC 3.5.1.25
   N-Acetyl-D-glucosamine 6-phosphate + H2O ⇌ Acetate + D-Glucosamine phosphate  (cytosol)
   Genes: msm:MSMEG_2119 or phw:G7075_16130 or acti:UA75_30020

6. Phosphoglucosamine Mutase (rxn32450_c), EC 5.4.2.10
   D-Glucosamine phosphate ⇌ D-Glucosamine1-phosphate  (cytosol)
   Genes: msa:Mycsm_01094

7. Glucosamine-1-Phosphate N-Acetyltransferase (rxn30020_c), EC 2.3.1.157
   Acetyl-CoA + D-Glucosamine1-phosphate → CoA + H+ + N-Acetyl-D-glucosamine1-phosphate  (cytosol)
   Genes: mne:D174_22110

8. Udp-N-Acetylglucosamine Diphosphorylase (rxn30068_c), EC 2.7.7.23
   N-Acetyl-D-glucosamine1-phosphate + UTP ⇌ PPi + UDP-N-acetylglucosamine  (cytosol)
   Genes: mne:D174_22110

9. Phosphoenolpyruvate:Udp-N-Acetyl-D-Glucosamine 1-Carboxyvinyl-Transferase (rxn00461_c), EC 2.5.1.7
   UDP-N-acetylglucosamine + Phosphoenolpyruvate → UDP-N-acetylglucosamine enolpyruvate + Phosphate  (cytosol)
   Genes: myv:G155_21270 or bsau:DWV08_06230

10. UDP-N-acetyl-D-glucosamine 2-epimerase (rxn00297_c), EC 5.1.3.14
   UDP-N-acetylglucosamine ⇌ UDP-N-acetyl-D-mannosamine  (cytosol)

11. UDP-N-acetyl-D-mannosamine:NAD+ 1-oxidoreductase (rxn02377_c), EC 1.1.1.-, 1.1.1.336
   UDP-N-acetyl-D-mannosamine + H2O + 2 NAD ⇌ UDP-N-acetyl-D-mannosaminouronate + 2 NADH + 3 H+  (cytosol)
   Genes: mgro:FZ046_12995

12. D-Glucosamine-6-Phosphate Aminohydrolase (Ketol Isomerizing) (rxn15061_c), EC 3.5.99.6
   H2O + D-Glucosamine phosphate ⇌ NH3 + 6-O-phosphonato-beta-D-fructofuranose  (cytosol)
   Genes: msm:MSMEG_2118

13. N-Acetyl-D-glucosamine 6-phosphate 2-epimerase (rxn01506_c), EC 5.1.3.9
   N-Acetyl-D-glucosamine 6-phosphate ⇌ N-Acetylmannosamine 6-phosphate  (cytosol)
   Genes: oek:FFI11_015850

14. chitobiose N-acetylglucosaminohydrolase (rxn15005_c), EC 3.2.1.52
   Chitobiose + H2O ⇌ 2 N-Acetyl-beta-D-glucosamine  (cytosol)
   Genes: abra:BN85314460 or aaxa:NCTC10138_00181 or rmr:Rmar_0925 or sru:SRU_0372 or msm:MSMEG_0361 or rmg:Rhom172_1941 or rbar:AWN76_000305

15. CDP-4-dehydro-3,6-dideoxy-D-glucose:NAD+ 3-oxydoreductase (rxn02432_c), EC 1.17.1.1
   CDP-4-dehydro-3,6-dideoxy-D-glucose + H2O + NAD ⇌ CDP-4-dehydro-6-deoxy-D-glucose + NADH + H+  (cytosol)
   Genes: bgd:bgla_1g26380 or crz:D1345_04370 or afi:Acife_2067

16. CDP-4-dehydro-3,6-dideoxy-D-glucose:NADP+ 3-oxydoreductase (rxn02433_c), EC 1.17.1.1
   H2O + NADP + CDP-4-dehydro-3,6-dideoxy-D-glucose ⇌ NADPH + H+ + CDP-4-dehydro-6-deoxy-D-glucose  (cytosol)
   Genes: bgd:bgla_1g26380 or crz:D1345_04370 or afi:Acife_2067

17. rxn07474 (rxn07474_c), EC 2.6.1.87, 2.6.1.92
   UDP-L-Ara4O + L-Glutamate ⇌ UDP-L-Ara4N + 2-Oxoglutarate  (cytosol)
   Genes: amyy:YIM_44875